One subsystem of SRR9274653.asm1 (Gibbons-Lab/2021_microbiome_course_data), a genome-scale metabolic model of an organism or community that the file does not name: 5 reactions and 3 genes.
The model file names no subsystems; reactions are grouped by the subsystem or pathway that their identifiers have in BiGG, VMH, KEGG or MetaCyc, so a group may be only a fragment of its pathway.

- Formaldehyde + H2O + NAD+ => Formate + 2 H+ + NADH in the cytosol. Aldehyde dehydrogenase  formaldehyde  NAD (EC 1.2.1.46), encoded by k141_8_19.
- ATP + CoA + Formate <=> AMP + Formyl-CoA(4-) + Diphosphate in the cytosol. FORMCOAL, no gene assigned.
- Formyl-CoA(4-) + H2O => CoA + Formate + H+ in the cytosol. Formyl coa hydrolase (EC 3.1.2.10), encoded by k141_30_505.
- Carboxymycobactin T (R=8 carbon, final carbon is carboxyl group) [cytosol] + Iron (Fe3+) [extracellular space] => Iron(III) chelated carboxymycobactin T (R=8 carbon, final carbon is carboxyl group) [cytosol]. CMCBTFL, encoded by k141_0_112.
- Iron(III) chelated carboxymycobactin T (R=8 carbon, final carbon is carboxyl group) => Carboxymycobactin T (R=8 carbon, final carbon is carboxyl group) + Iron (Fe3+) + H+ in the cytosol. CMCBTFU, encoded by k141_0_112.

Subsystem: Redox Metabolism